Organism: Mus musculus
Category: Metabolic
Propagated by homology from PW016290

## Description
Phosphatidylethanolamines (PE) are a class of phospholipids that incorporate a phosphoric acid headgroup into a diacylglycerol backbone. They are the second most abundant phospholipid in eukaryotic cell membranes, and contrary to phosphatidylcholine, it is concentrated with phosphatidylserine in the cell membrane's inner leaflet. In the visualization, all enzymes that are dark green in colour are membrane-localized. The first pathway synthesizes phosphatidylethanolamine from ethanolamine via the Kennedy pathway. First, the cytosol-localized enzyme choline/ethanolamine kinase catalyzes the conversion of choline into phosphocholine. Second, choline-phosphate cytidylyltransferase, localized to the endoplasmic reticulum membrane, catalyzes the conversion of phosphocholine to CDP-choline. Last, choline/ethanolaminephosphotransferase catalyzes phosphatidylcholine biosynthesis from CDP-choline. It requires either magnesium or manganese ions as cofactors. Phosphatidylethanolamine is also synthesized from phosphatidylserine at the mitochondrial inner membrane by phosphatidylserine decarboxylase. Phosphatidylserine, itself, is synthesized using a base-exchange reaction with phosphatidylcholine. This reaction is catalyzed by phosphatidylserine synthase which is located in the endoplasmic reticulum membrane.

## Proteins
Phosphatidylserine synthase 1 (Ptdss1, Q99LH2); Ethanolamine-phosphate cytidylyltransferase (Pcyt2, Q922E4); Choline kinase alpha (Chka, O54804); Choline/ethanolaminephosphotransferase 1 (Cept1, Q8BGS7); Phosphatidylserine decarboxylase proenzyme, mitochondrial (Pisd, Q8BSF4)

## Metabolites
Adenosine diphosphate; Adenosine triphosphate; CDP-Ethanolamine; Carbon dioxide; Choline; Cytidine monophosphate; Cytidine triphosphate; DG(20:0/20:3(5Z,8Z,11Z)/0:0); Ethanolamine; Hydrogen Ion; L-Serine; O-Phosphoethanolamine; PC(20:0/20:3(5Z,8Z,11Z)); PE(20:0/20:3(5Z,8Z,11Z)); PS(20:0/20:3(5Z,8Z,11Z)); Pyrophosphate

## Reactions
1. PC(20:0/20:3(5Z,8Z,11Z)) + L-Serine => Choline + PS(20:0/20:3(5Z,8Z,11Z)); enzyme: Phosphatidylserine synthase 1 (Ptdss1); EC 2.7.8.-
2. Transport: PS(20:0/20:3(5Z,8Z,11Z)) [Endoplasmic Reticulum Membrane] => PS(20:0/20:3(5Z,8Z,11Z)) [Mitochondrial Inner Membrane]
3. PS(20:0/20:3(5Z,8Z,11Z)) => Carbon dioxide + PE(20:0/20:3(5Z,8Z,11Z)); enzyme: Phosphatidylserine decarboxylase proenzyme, mitochondrial (Pisd)
4. Transport: PE(20:0/20:3(5Z,8Z,11Z)) [Endoplasmic Reticulum Membrane] => PE(20:0/20:3(5Z,8Z,11Z)) [Mitochondrial Inner Membrane]
5. Ethanolamine + Adenosine triphosphate => Adenosine diphosphate + Hydrogen Ion + O-Phosphoethanolamine; enzyme: Choline kinase alpha (Chka); EC 2.7.1.82
6. Cytidine triphosphate + O-Phosphoethanolamine => CDP-Ethanolamine + Pyrophosphate; enzyme: Ethanolamine-phosphate cytidylyltransferase (Pcyt2); EC 2.7.7.14
7. CDP-Ethanolamine + DG(20:0/20:3(5Z,8Z,11Z)/0:0) => Cytidine monophosphate + PE(20:0/20:3(5Z,8Z,11Z)); enzyme: Choline/ethanolaminephosphotransferase 1 (Cept1)

## Linked pathways
Phosphatidylcholine Biosynthesis via PC(20:0/20:3(5Z,8Z,11Z))

Pathway: Phosphatidylethanolamine Biosynthesis PE(20:0/20:3(5Z,8Z,11Z)) (SMP0071570, PW072586)